One subsystem of AGORA2 Escherichia coli KTE94, a genome-scale metabolic model of Escherichia coli KTE94, version 2.01: 5 reactions and 5 genes.

reaction | equation | compartment | EC | gene rule | PMID
Dimethylallyltranstransferase | Dimethylallyl diphosphate + Isopentenyl diphosphate → Geranyl diphosphate + Diphosphate | cytosol | 2.5.1.1 | (WGW_RS21090 or WP_001682646.1) and WGW_RS06820 and unknown genes | -
Geranyltranstransferase | Geranyl diphosphate + Isopentenyl diphosphate → Farnesyl diphosphate + Diphosphate | cytosol | 2.5.1.10 | unknown genes and WGW_RS06820 and (WGW_RS21090 or WP_001682646.1)) or (WGW_RS21090 or WP_001682646.1) | -
Farnesyltranstransferase | Farnesyl diphosphate + Isopentenyl diphosphate → 2-trans,6-trans,10-trans-geranylgeranyl diphosphate(3-) + Diphosphate | cytosol | 2.5.1.29 | WGW_RS06820 | -
Farnesyltranstransferase (Trans, Trans, Cis-Geranylgeranyl Diphosphate-Generating) | Farnesyl diphosphate + Isopentenyl diphosphate → Diphosphate + trans,trans,cis-Geranylgeranyl diphosphate | cytosol | 2.5.1.- | WGW_RS22270 | -
Squalene epoxidase (nad[c]) | H+ + NADH + O2 + squalene → (S)-2,3-epoxysqualene + H2O + NAD+ | cytosol | - | WP_001298417.1 | -

Genes: WGW_RS21090, WP_001682646.1, WGW_RS06820, WGW_RS22270, WP_001298417.1

Subsystem: Cholesterol metabolism